1196184.3 (emmamglass/PATHGENN): genome-scale metabolic model of Listeria monocytogenes serotype 1/2a str. 08-6997
File 1196184.3.sbml in the GitHub repository emmamglass/PATHGENN.

The model has 1135 reactions, 1201 metabolites and 1102 genes. Metabolites by compartment: cytosol 1163, extracellular 38.
The model file names no subsystems; reactions are grouped by the subsystem or pathway that their identifiers have in BiGG, VMH, KEGG or MetaCyc, so a group may be only a fragment of its pathway.

Subsystems (reactions, genes):
- Reactions with no subsystem: 95, 150
- Purine metabolism: 74, 90
- Pyrimidine metabolism: 64, 55
- Porphyrin and chlorophyll metabolism: 48, 52
- Exchange and demand reactions: 43, 0
- Fatty acid biosynthesis: 39, 18
- Transport: 35, 0
- Glycolysis / Gluconeogenesis: 31, 68
- Arginine and proline metabolism: 28, 39
- Cysteine and methionine metabolism: 27, 34
- Glycine, serine and threonine metabolism: 23, 33
- Ubiquinone and other terpenoid-quinone biosynthesis: 21, 22
- Metabolism of xenobiotics by cytochrome P450: 21, 4
- Alanine, aspartate and glutamate metabolism: 20, 29
- Phenylalanine, tyrosine and tryptophan biosynthesis: 19, 29
- Pentose phosphate pathway: 19, 48
- Nicotinate and nicotinamide metabolism: 17, 23
- Fructose and mannose metabolism: 17, 66
- Valine, leucine and isoleucine biosynthesis: 17, 11
- Starch and sucrose metabolism: 16, 32
- Glycerophospholipid metabolism: 16, 20
- Terpenoid backbone biosynthesis: 15, 20
- One carbon pool by folate: 15, 14
- Valine, leucine and isoleucine degradation: 14, 11
- Folate biosynthesis: 14, 11
- Pyruvate metabolism: 13, 26
- Pantothenate and CoA biosynthesis: 13, 13
- Amino sugar and nucleotide sugar metabolism: 13, 20
- Propanoate metabolism: 12, 26
- Lysine biosynthesis: 12, 19
- Vitamin B6 metabolism: 12, 10
- Inositol phosphate metabolism: 11, 15
- Phenylalanine metabolism: 11, 20
- Histidine metabolism: 11, 13
- Thiamine metabolism: 10, 12
- Galactose metabolism: 10, 38
- Chlorocyclohexane and chlorobenzene degradation: 9, 6
- Fatty acid elongation: 9, 3
- Selenocompound metabolism: 8, 25
- Glycerolipid metabolism: 8, 18
- Peptidoglycan biosynthesis: 8, 10
- Glutathione metabolism: 8, 7
- Pentose and glucuronate interconversions: 8, 10
- Citrate cycle (TCA cycle): 8, 8
- Benzoate degradation: 7, 11
- Streptomycin biosynthesis: 7, 20
- Glyoxylate and dicarboxylate metabolism: 7, 16
- Methane metabolism: 7, 11
- Glucosinolate biosynthesis: 6, 1
- Limonene and pinene degradation: 6, 5
- Aminobenzoate degradation: 5, 10
- beta-Alanine metabolism: 5, 7
- Riboflavin metabolism: 5, 18
- Drug metabolism - other enzymes: 5, 10
- Taurine and hypotaurine metabolism: 4, 9
- D-Alanine metabolism: 4, 7
- Primary bile acid biosynthesis: 4, 2
- Nitrogen metabolism: 4, 7
- Butanoate metabolism: 4, 7
- Drug metabolism - cytochrome P450: 4, 3
- Xylene degradation: 4, 3
- Styrene degradation: 3, 6
- Tryptophan metabolism: 3, 7
- Sulfur metabolism: 3, 6
- Butirosin and neomycin biosynthesis: 3, 5
- D-Glutamine and D-glutamate metabolism: 3, 3
- Toluene degradation: 3, 2
- Biotin metabolism: 3, 3
- Fatty Acid Degradation: 3, 5
- Nitrotoluene degradation: 3, 1
- Steroid hormone biosynthesis: 3, 2
- Monoterpenoid biosynthesis: 3, 1
- Carbon fixation in photosynthetic organisms: 2, 9
- Chloroalkane and chloroalkene degradation: 2, 4
- Cyanoamino acid metabolism: 2, 5
- Phenylpropanoid biosynthesis: 2, 6
- Ether lipid metabolism: 2, 2
- Lipoic acid metabolism: 2, 3
- molybdenum cofactor biosynthesis: 2, 7
- Fluorobenzoate degradation: 2, 2
- D-Arginine and D-ornithine metabolism: 2, 1
- Lysine degradation: 2, 2
- Biosynthesis of ansamycins: 2, 7
- Caprolactam degradation: 2, 4
- Steroid biosynthesis: 2, 1
- Naphthalene degradation: 2, 3
- Tyrosine metabolism: 2, 4
- Lipopolysaccharide biosynthesis: 2, 2
- Aminoacyl-tRNA biosynthesis: 2, 3
- Dioxin degradation: 2, 1
- Arachidonic acid metabolism: 2, 1
- beta-alanine biosynthesis II: 1, 2
- pyruvate fermentation to acetate and lactate I: 1, 5
- cyanate degradation: 1, 3
- superpathway of (Kdo)2-lipid A biosynthesis: 1, 1
- Ascorbate and aldarate metabolism: 1, 11
- enterobacterial common antigen biosynthesis: 1, 2
- glycerol degradation V: 1, 12
- Biosynthesis of siderophore group nonribosomal peptides: 1, 1
- Penicillin and cephalosporin biosynthesis: 1, 1
- Polyketide sugar unit biosynthesis: 1, 1
- superpathway of seleno-compound metabolism: 1, 1
- trehalose degradation I (low osmolarity): 1, 2
- Isoflavonoid biosynthesis: 1, 1
- Biosynthesis of unsaturated fatty acids: 1, 5
- Retinol metabolism: 1, 2
- DDT degradation: 1, 1
- Synthesis and degradation of ketone bodies: 1, 1
- base-degraded thiamine salvage: 1, 1
- Glycosphingolipid biosynthesis - ganglio series: 1, 1
- N-Glycan biosynthesis: 1, 1
- Steroid degradation: 1, 1
- unsaturated, even numbered fatty acid beta-oxidation: 1, 1
- superpathway of cytosolic glycolysis (plants), pyruvate dehydrogenase and TCA cycle: 1, 2
- citrate lyase activation: 1, 1
- Carbon fixation pathways in prokaryotes: 1, 1
- Phosphonate and phosphinate metabolism: 1, 1
- Sphingolipid metabolism: 1, 1
- rubber biosynthesis: 1, 0
- L-lysine biosynthesis I: 1, 0
- poly(ribitol phosphate) wall teichoic acid biosynthesis I (B. subtilis): 1, 0
- iron reduction and absorption: 1, 0
- mixed acid fermentation: 1, 0
- C4 photosynthetic carbon assimilation cycle, NAD-ME type: 1, 0
- L-proline biosynthesis II (from arginine): 1, 0

Biomass reaction Biomass Reaction: 0.4 Protein biosynthesis + 0.15 RNA transcription + 0.05 DNA replication + 0.05 Lipid + 0.2 Cell Wall polymer + 0.2 Cofactor Pool + 20 H2O + 20 ATP => Biomass + 20 ADP + 20 Phosphate